Cardiolipin Biosynthesis CL(11:0/i-14:0/i-17:0/i-17:0) (SMP0614631)

Organism: Rattus norvegicus
Category: Metabolite Pathway / Metabolic
Propagated by homology from SMP0187827

Description
Cardiolipin (CL) is an important component of the inner mitochondrial membrane where it constitutes about 20% of the total lipid composition. It is essential for the optimal function of numerous enzymes that are involved in mitochondrial energy metabolism (Wikipedia). Cardiolipin biosynthesis occurs mainly in the mitochondria, but there also exists an alternative synthesis route for CDP-diacylglycerol that takes place in the endoplasmic reticulum. This second route may supplement this pathway. All membrane-localized enzymes are coloured dark green in the image. First, dihydroxyacetone phosphate (or glycerone phosphate) from glycolysis is used by the cytosolic enzyme glycerol-3-phosphate dehydrogenase [NAD(+)] to synthesize sn-glycerol 3-phosphate. Second, the mitochondrial outer membrane enzyme glycerol-3-phosphate acyltransferase esterifies an acyl-group to the sn-1 position of sn-glycerol 3-phosphate to form 1-acyl-sn-glycerol 3-phosphate (lysophosphatidic acid or LPA). Third, the enzyme 1-acyl-sn-glycerol-3-phosphate acyltransferase converts LPA into phosphatidic acid (PA or 1,2-diacyl-sn-glycerol 3-phosphate) by esterifying an acyl-group to the sn-2 position of the glycerol backbone. PA is then transferred to the inner mitochondrial membrane to continue cardiolipin synthesis. Fourth, magnesium-dependent phosphatidate cytidylyltransferase catalyzes the conversion of PA into CDP-diacylglycerol. Fifth, CDP-diacylglycerol--glycerol-3-phosphate 3-phosphatidyltransferase synthesizes phosphatidylglycerophosphate (PGP). Sixth, phosphatidylglycerophosphatase and protein-tyrosine phosphatase dephosphorylates PGP to form phosphatidylglycerol (PG). Last, cardiolipin synthase catalyzes the synthesis of cardiolipin by transferring a phosphatidyl group from a second CDP-diacylglycerol to PG. It requires a divalent metal cation cofactor.

References
PMID 15057822, PMID 22673903, PMID 15489334, PMID 15632090